AGORA 1.03 Burkholderia cepacia GG4: Glutamate metabolism
Organism: Burkholderia cepacia GG4
12 reactions and 17 genes.

reaction | equation | compartment | EC | gene rule | PMID
P5CD: 1-pyrroline-5-carboxylate dehydrogenase | 1-Pyrroline-5-carboxylate + 2 H2O + NAD+ => L-glutamate(1-) + H+ + NADH | cytosol | 1.2.1.88, 1.5.1.12 | g.23290.CDS.4318 or g.23290.CDS.5636 or g.23290.CDS.358 or g.23290.CDS.4773 | -
ABTAr: 4-aminobutyrate transaminase | 4-Aminobutanoate + 2-Oxoglutarate <=> L-glutamate(1-) + Succinic semialdehyde | cytosol | - | g.23290.CDS.5935 | -
GLNS: Glutamine Synthetase | ATP + L-glutamate(1-) + Ammonium => ADP + L-glutamine + H+ + phosphate | cytosol | 6.3.1.2 | 1009846.3.peg.1341 | -
GLUN: glutaminase | L-glutamine + H2O => L-glutamate(1-) + Ammonium | cytosol | 1.4.1.13, 1.4.7.1, 3.5.1.2 | 1009846.3.peg.3633 | -
GLUDC: Glutamate Decarboxylase | L-glutamate(1-) + H+ => 4-Aminobutanoate + CO2 | cytosol | 4.1.1.15 | g.23290.CDS.2942 | -
GLUDxi: glutamate dehydrogenase (NAD) | L-glutamate(1-) + H2O + NAD+ => 2-Oxoglutarate + H+ + NADH + Ammonium | cytosol | 1.4.1.2, 1.4.1.3, 1.4.1.4 | 1009846.3.peg.3947 | -
ALATA_D: D-alanine transaminase | 2-Oxoglutarate + D-alanine <=> D-Glutamate + pyruvate | cytosol | 2.6.1.21 | g.23290.CDS.685 | -
GLUR: glutamate racemase | D-Glutamate <=> L-glutamate(1-) | cytosol | 5.1.1.3 | 1009846.3.peg.1279 or 1009846.3.peg.1324 | -
GLUDy: glutamate dehydrogenase (NADP) | L-glutamate(1-) + H2O + NADP+ <=> 2-Oxoglutarate + H+ + NADPH + Ammonium | cytosol | 1.4.1.13, 1.4.1.3, 1.4.1.4 | 1009846.3.peg.2977 | -
GLUOX: L-Glutamate:NADP+ oxidoreductase (transaminating) | 2 L-glutamate(1-) + NADP+ <=> 2-Oxoglutarate + L-glutamine + H+ + NADPH | cytosol | - | g.23290.CDS.3345 and g.23290.CDS.3317 | -
GLUSy: glutamate synthase (NADPH) | 2-Oxoglutarate + L-glutamine + H+ + NADPH => 2 L-glutamate(1-) + NADP+ | cytosol | 1.4.1.13 | 1009846.3.peg.3245 or 1009846.3.peg.3246 | -
PUTA3: 1-pyrroline-5-carboxylate dehydrogenase | L-Glutamate 5-semialdehyde + H2O + NAD+ => L-glutamate(1-) + 2 H+ + NADH | cytosol | 1.2.1.88, 1.5.1.12 | g.23290.CDS.4773 or g.23290.CDS.358 or g.23290.CDS.4318 or g.23290.CDS.5636 | -

Genes: g.23290.CDS.5935, g.23290.CDS.685, 1009846.3.peg.1341, g.23290.CDS.2942, 1009846.3.peg.3947, 1009846.3.peg.2977, 1009846.3.peg.3633, g.23290.CDS.3345, g.23290.CDS.3317, 1009846.3.peg.1279, 1009846.3.peg.1324, 1009846.3.peg.3245, 1009846.3.peg.3246, g.23290.CDS.4318, g.23290.CDS.5636, g.23290.CDS.358, g.23290.CDS.4773